# Pinene, camphor and geraniol degradation - Staphylococcus aureus 08BA02176 (LA-MRSA)
KEGG pathway saub00907
Organism: Staphylococcus aureus 08BA02176 (LA-MRSA) (Prokaryotes > Bacteria > Bacilli > Staphylococcus)
Derived from the reference map by orthology, which does not show that the pathway is active here.
Class: Metabolism > Metabolism of terpenoids and polyketides

[Reactions]
- 7-Methyl-3-oxo-6-octenoyl-CoA => 5-Methylhex-4-enoyl-CoA. 7-Methyl-3-oxo-6-octenoyl-CoA + CoA <=> 5-Methylhex-4-enoyl-CoA + Acetyl-CoA (R08091, EC 2.3.1.16). Catalysed by acetyl-CoA acyltransferase: fadA (C248_0215).
- 5-Methyl-3-oxo-4-hexenoyl-CoA => 3-Methylcrotonyl-CoA. 5-Methyl-3-oxo-4-hexenoyl-CoA + CoA <=> 3-Methylcrotonyl-CoA + Acetyl-CoA (R08095, EC 2.3.1.16). Catalysed by acetyl-CoA acyltransferase: fadA.
